folate polyglutamylation in an organism or community that the file does not name
Subsystem of C_beijerinckii_791 (DriesClose/Validation-PaRMMoSaHN), a genome-scale metabolic model of an organism or community that the file does not name. It holds 7 reactions and 3 genes.

- ATP + L-Glutamate + Dihydropteroate => Phosphate + H+ + ADP + Dihydrofolate in the cytosol. 7,8-dihydropteroate:L-glutamate ligase (ADP-forming) (EC 6.3.2.12), encoded by HFBJIN_09220.
- ATP + L-Glutamate + Tetrahydrofolate => Phosphate + H+ + ADP + THF-L-glutamate in the cytosol. Tetrahydrofolate:L-glutamate gamma-ligase (ADP-forming) (EC 6.3.2.17), encoded by HFBJIN_09220.
- ATP + Formate + Tetrahydrofolate => Phosphate + ADP + 10-Formyltetrahydrofolate in the cytosol. Formate:tetrahydrofolate ligase (ADP-forming) (EC 6.3.4.3), encoded by HFBJIN_00610.
- ATP + L-Glutamate + 10-Formyltetrahydrofolate => Phosphate + H+ + ADP + 10-Formyl-THF-L-glutamate in the cytosol. 10-Formyltetrahydrofolate:L-glutamate ligase (ADP-forming) (EC 6.3.2.12), encoded by HFBJIN_09220.
- ATP + L-Glutamate + 10-Formyl-THF-L-glutamate => Phosphate + H+ + ADP + 10-Formyl-THF-polyglutamate in the cytosol. 10-Formyltetrahydrofolyl L-glutamate:L-glutamate gamma-ligase (ADP-forming) (EC 6.3.2.17), encoded by HFBJIN_09220.
- H2O + Glycine + 5-10-Methylenetetrahydrofolate <=> L-Serine + Tetrahydrofolate in the cytosol. 5,10-Methylenetetrahydrofolate:glycine hydroxymethyltransferase (EC 2.1.2.1), encoded by HFBJIN_09645.
- L-Serine + H4MPT => H2O + Glycine + 5,10-Methylenetetrahydromethanopterin in the cytosol. 5,10-methylenetetrahydromethanopterin:glycine hydroxymethyltransferase (EC 2.1.2.1), encoded by HFBJIN_09645.

Genes: HFBJIN_09220, HFBJIN_00610, HFBJIN_09645